A KEGG organism pathway
Organism: Escherichia coli O25b:K100:H4-ST131 EC958 (UPEC) (Prokaryotes > Bacteria > Enterobacteria > Escherichia)
Genes are placed on KEGG's reference pathway by orthology. The organism may not use every step.

[Reaction sequence 1 (genes listed for only part of it)]
1. trans-Cinnamate => cis-3-(3-Carboxyethenyl)-3,5-cyclohexadiene-1,2-diol. Reaction R06783. No gene is listed for this step.
2. cis-3-(3-Carboxyethenyl)-3,5-cyclohexadiene-1,2-diol => trans-2,3-Dihydroxycinnamate. Reaction R06785. No gene is listed for this step.
3. From the substrate of step 1: trans-Cinnamate => trans-3-Hydroxycinnamate. Reaction R06781. No gene is listed for this step.
4. trans-3-Hydroxycinnamate => trans-2,3-Dihydroxycinnamate. trans-3-Hydroxycinnamate + Oxygen + NADH + H+ <=> trans-2,3-Dihydroxycinnamate + H2O + NAD+ (R06787, EC 1.14.13.127). Catalysed by 3-(3-hydroxy-phenyl)propionate hydroxylase: EC958_0491.
5. trans-2,3-Dihydroxycinnamate => 2-Hydroxy-6-ketononatrienedioate. trans-2,3-Dihydroxycinnamate + Oxygen <=> 2-Hydroxy-6-ketononatrienedioate (R06788, EC 1.13.11.16). Catalysed by 2,3-dihydroxyphenylpropionate 1,2-dioxygenase: EC958_0492.
6. 2-Hydroxy-6-ketononatrienedioate => 2-Hydroxy-2,4-pentadienoate. 2-Hydroxy-6-ketononatrienedioate + H2O <=> 2-Hydroxy-2,4-pentadienoate + Fumarate (R06789, EC 3.7.1.14). Catalysed by 2-hydroxy-6-oxonona-2,4-dienedioate hydrolase: EC958_0493.
7. 2-Hydroxy-2,4-pentadienoate => 4-Hydroxy-2-oxopentanoate. 2-Hydroxy-2,4-pentadienoate + H2O <=> 4-Hydroxy-2-oxopentanoate (R02601, EC 4.2.1.80). Catalysed by 2-keto-4-pentenoate hydratase: EC958_0494.
8. 4-Hydroxy-2-oxopentanoate => Acetaldehyde. Acetaldehyde + Pyruvate <=> 4-Hydroxy-2-oxopentanoate (R00750, EC 4.1.3.39). Catalysed by 4-hydroxy 2-oxovalerate aldolase: EC958_0496.
9. Acetaldehyde <=> Acetyl-CoA. Acetaldehyde + CoA + NAD+ <=> Acetyl-CoA + NADH + H+ (R00228, EC 1.2.1.10). Catalysed by acetaldehyde dehydrogenase: EC958_0495.

[Further reactions]
* 3-(2,3-Dihydroxyphenyl)propanoate => 2-Hydroxy-6-oxonona-2,4-diene-1,9-dioate. 3-(2,3-Dihydroxyphenyl)propanoate + Oxygen <=> 2-Hydroxy-6-oxonona-2,4-diene-1,9-dioate (R04376, EC 1.13.11.16). Catalysed by 2,3-dihydroxyphenylpropionate 1,2-dioxygenase: EC958_0492.
* 2-Hydroxy-6-oxonona-2,4-diene-1,9-dioate => Succinate + 2-Hydroxy-2,4-pentadienoate. 2-Hydroxy-2,4-pentadienoate + Succinate <=> 2-Hydroxy-6-oxonona-2,4-diene-1,9-dioate + H2O (R02603, EC 3.7.1.14). Catalysed by 2-hydroxy-6-oxonona-2,4-dienedioate hydrolase: EC958_0493.
* 3-(3-Hydroxyphenyl)propanoic acid => 3-(2,3-Dihydroxyphenyl)propanoate. 3-(3-Hydroxyphenyl)propanoic acid + Oxygen + NADH + H+ <=> 3-(2,3-Dihydroxyphenyl)propanoate + H2O + NAD+ (R06786, EC 1.14.13.127). Catalysed by 3-(3-hydroxy-phenyl)propionate hydroxylase: EC958_0491.
* Phenyllactate <=> Phenylpyruvate. Phenyllactate + NAD+ <=> Phenylpyruvate + NADH + H+ (R01370, EC 1.1.1.237). Catalysed by hydroxycarboxylate dehydrogenase B: ybiC (EC958_0914).
* Phenylpyruvate <=> L-Phenylalanine. L-Phenylalanine + 2-Oxoglutarate <=> Phenylpyruvate + L-Glutamate (R00694, EC 2.6.1.1, 2.6.1.57, 2.6.1.9). Catalysed by aspartate aminotransferase: aspC (EC958_1139); histidinol-phosphate aminotransferase: hisC (EC958_2362); aromatic-amino-acid transaminase: tyrB (EC958_4515).
* D-Phenylalanine => Phenylpyruvate. D-Phenylalanine + H2O + Quinone <=> Phenylpyruvate + Ammonia + Hydroquinone (R01374, EC 1.4.5.1). Catalysed by D-amino-acid dehydrogenase: dadA (EC958_1428).
* L-Phenylalanine => N-Acetyl-L-phenylalanine. Acetyl-CoA + L-Phenylalanine <=> CoA + N-Acetyl-L-phenylalanine (R00693, EC 2.3.1.53). Catalysed by L-phenylalanine/L-methionine N-acetyltransferase: EC958_3836.
* L-Phenylalanine => 2-Phenylacetamide. L-Phenylalanine + Oxygen <=> 2-Phenylacetamide + CO2 (R00698, EC 1.11.1.21). Catalysed by catalase-peroxidase: katG (EC958_4429).
* Phenyllactate <=> Phenylpyruvate. Phenyllactate + NADP+ <=> Phenylpyruvate + NADPH + H+ (R01371, EC 1.1.1.237). Catalysed by hydroxycarboxylate dehydrogenase B: ybiC.

Name of this pathway: Phenylalanine metabolism - Escherichia coli O25b:K100:H4-ST131 EC958 (UPEC)
KEGG pathway ecos00360
Class: Metabolism > Amino acid metabolism

[Modules complete in this genome]
* Trans-cinnamate degradation, trans-cinnamate => acetyl-CoA (M00545)
